One subsystem of KBase model GCF_000968195.1, a genome-scale metabolic model of Xenorhabdus doucetiae: 13 reactions and 15 genes.
The model file names no subsystems; reactions are grouped by the subsystem or pathway that their identifiers have in BiGG, VMH, KEGG or MetaCyc, so a group may be only a fragment of its pathway.

1. phosphate:oxaloacetate carboxy-lyase (adding phosphate;phosphoenolpyruvate-forming), EC 4.1.1.31
   Phosphate + Oxaloacetate + H+ ⇌ H2O + CO2 + Phosphoenolpyruvate  (cytosol)
   Genes: XDD1_RS01010

2. (S)-lactaldehyde:NAD+ oxidoreductase, EC 1.2.1.-, 1.2.1.21, 1.2.1.22
   H2O + NAD + L-Lactaldehyde ⇌ NADH + 2 H+ + L-Lactate  (cytosol)
   Genes: XDD1_RS14465

3. (S)-Lactate:ferricytochrome-c 2-oxidoreductase, EC 1.1.2.3
   2 Cytochrome c3+ + L-Lactate ⇌ Pyruvate + 2 H+ + 2 Cytochrome c2+  (cytosol)
   Genes: XDD1_RS07890

4. (R)-Lactate:ferricytochrome-c 2-oxidoreductase, EC 1.1.2.4
   2 Cytochrome c3+ + D-Lactate ⇌ Pyruvate + 2 H+ + 2 Cytochrome c2+  (cytosol)
   Genes: XDD1_RS11595 and XDD1_RS09680

5. ATP:pyruvate,water phosphotransferase, EC 2.7.9.2
   H2O + ATP + Pyruvate → Phosphate + AMP + Phosphoenolpyruvate + 3 H+  (cytosol)
   Genes: XDD1_RS08520

6. (R)-Lactate:NAD+ oxidoreductase, EC 1.1.1.28
   NAD + D-Lactate ⇌ NADH + Pyruvate + H+  (cytosol)
   Genes: XDD1_RS11595 and XDD1_RS09680

7. Acetyl-CoA:formate C-acetyltransferase, EC 2.3.1.54
   Acetyl-CoA + Formate ⇌ CoA + Pyruvate  (cytosol)
   Genes: (XDD1_RS13070 and XDD1_RS07235) or XDD1_RS07230

8. Acetyl phosphate phosphohydrolase, EC 3.6.1.7
   H2O + Acetylphosphate → Phosphate + Acetate + H+  (cytosol)
   Genes: XDD1_RS07560

9. (R)-S-Lactoylglutathione hydrolase, EC 3.1.2.6
   H2O + (R)-S-Lactoylglutathione → GSH + H+ + D-Lactate  (cytosol)
   Genes: XDD1_RS04550

10. (R)-S-Lactoylglutathione methylglyoxal-lyase (isomerizing), EC 4.4.1.5
   (R)-S-Lactoylglutathione ⇌ GSH + 2-Oxopropanal  (cytosol)
   Genes: XDD1_RS08610

11. acetyl-CoA:glyoxylate C-acetyltransferase (thioester-hydrolysing, carboxymethyl-forming), EC 2.3.3.9, 4.1.3.2
   H2O + Acetyl-CoA + Glyoxalate → CoA + H+ + L-Malate  (cytosol)
   Genes: XDD1_RS15095

12. (S)-malate:NAD+ oxidoreductase (decarboxylating), EC 1.1.1.38, 1.1.1.39
   NAD + L-Malate → NADH + CO2 + Pyruvate  (cytosol)
   Genes: XDD1_RS06700

13. (S)-Malate:NADP+ oxidoreductase(oxaloacetate-decarboxylating), EC 1.1.1.40
   NADP + L-Malate → NADPH + CO2 + Pyruvate  (cytosol)
   Genes: XDD1_RS11080

Genes: XDD1_RS11595, XDD1_RS09680, XDD1_RS08520, XDD1_RS01010, XDD1_RS07890, XDD1_RS14465, XDD1_RS06700, XDD1_RS07560, XDD1_RS11080, XDD1_RS04550, XDD1_RS13070, XDD1_RS07235, XDD1_RS07230, XDD1_RS15095, XDD1_RS08610

Subsystem: Pyruvate metabolism